Biosynthesis of unsaturated fatty acids in Bacillus megaterium (strain ATCC 12872 / QMB1551)
Subsystem of Path2Models BMID000000140553, a genome-scale metabolic model of Bacillus megaterium (strain ATCC 12872 / QMB1551). It holds 8 reactions and 19 genes.
The model assigns no subsystems; reactions are grouped by the KEGG pathway of their KEGG reaction, so a group may be only a fragment of its pathway. Arrows are two-way because the pipeline did not curate directions.

1. R07765, EC 1.3.1.93
   H(+) + NADH(2-) + (2E)-Octadecenoyl-[acp] <=> Octadecanoyl-[acyl-carrier protein] + NAD(+)  (intracellular)
   Genes: BMQ_3348

2. R07764, EC 4.2.1.134
   H2O + (2E)-Octadecenoyl-[acp] <=> 3-Hydroxyoctadecanoyl-[acp]  (intracellular)
   Genes: BMQ_5137 or BMQ_pBM50050

3. R07763, EC 1.1.1.100
   H(+) + 3-Oxostearoyl-[acp] + NADPH <=> 3-Hydroxyoctadecanoyl-[acp] + NADP(+)  (intracellular)
   Genes: BMQ_0638 or BMQ_1269 or BMQ_1310 or BMQ_1669 or BMQ_2020 or BMQ_2717 or BMQ_3461 or BMQ_4125 or BMQ_4221

4. R07759, EC 1.1.1.-, 1.1.1.211, 1.1.1.330
   H(+) + 3-oxooctadecanoyl-CoA(4-) + NADPH <=> 3-hydroxyoctadecanoyl-CoA(4-) + NADP(+)  (intracellular)
   Genes: BMQ_0638 or BMQ_1269 or BMQ_1310 or BMQ_1669 or BMQ_2020 or BMQ_2717 or BMQ_3461 or BMQ_4125 or BMQ_4221

5. R07760, EC 4.2.1.-, 4.2.1.134, 4.2.1.17, 4.2.1.74
   H2O + trans-2-octadecenoyl-CoA(4-) <=> 3-hydroxyoctadecanoyl-CoA(4-)  (intracellular)

6. R07762, EC 2.3.1.179, 2.3.1.199, 2.3.1.41
   CO(2) + 3-Oxostearoyl-[acp] + holo-[acyl-carrier protein] <=> carboxyacetyl-[acyl-carrier protein] + palmitoyl-[acyl-carrier protein]  (intracellular)
   Genes: BMQ_0696 or BMQ_pBM50048 or BMQ_pBM70119

7. Palmitoyl-CoA hydrolase, EC 3.1.2.2, 3.1.2.22
   H2O + palmitoyl-CoA <=> H(+) + palmitate + CoA  (intracellular)
   Genes: BMQ_0609 or BMQ_2355 or BMQ_4734

8. steroyl-CoA,hydrogen-donor:oxygen oxidoreductase, EC 1.14.19.1
   2 H(+) + 2 ferrocytochrome b5 + stearoyl-CoA(4-) + dioxygen <=> 2 ferricytochrome b5 + 2 H2O + oleoyl-CoA(4-)  (intracellular)
   Genes: MetaCyc_GHSY_1492_MONOMER

Genes: BMQ_3348, BMQ_5137, BMQ_pBM50050, BMQ_0696, BMQ_pBM50048, BMQ_pBM70119, BMQ_0638, BMQ_1269, BMQ_1310, BMQ_1669, BMQ_2020, BMQ_2717, BMQ_3461, BMQ_4125, BMQ_4221, BMQ_0609, BMQ_2355, BMQ_4734, MetaCyc_GHSY_1492_MONOMER